One subsystem of HOP92 (SysBioChalmers/EnzymeConstrained_humanModels), a genome-scale metabolic model of Homo sapiens: 84 reactions and 85 genes.

1. HMR_7654, EC 2.7.4.21
   5-pp-inspP5 + H2O → H+ + myo-inositol-hexakisphosphate + Pi  (nucleus)
   Genes: IP6K2 or PPIP5K2 or PPIP5K1 or IP6K1

2. HMR_8800, EC 2.7.1.151
   1D-myo-inositol-1,3,4,6-tetrakisphosphate + ATP → 1D-myo-inositol-1,3,4,5,6-pentakisphosphate + ADP + H+  (nucleus)
   Genes: IPMK

3. HMR_8836, EC 2.7.4.21
   1D-myo-inositol-bisdiphosphate-tetrakisphosphate + 2 H2O → 1D-myo-inositol-1,3,4,5,6-pentakisphosphate + Pi + PPi  (nucleus)
   Genes: IP6K2 or PPIP5K2 or PPIP5K1 or IP6K1

4. Diphosphoinositol-1, 3, 4, 6-Tetrakisphosphate Diphosphohydrolase, Nucleus
   1D-myo-inositol-bisdiphosphate-tetrakisphosphate + H2O → 1D-myo-inositol-1,3,4,5,6-pentakisphosphate + H+ + Pi  (nucleus)
   Genes: IP6K2 or IP6K1
   Evidence: PMID 11502751

5. HMR_0663, EC 3.1.4.11
   H2O + PI pool → 1,2-diacylglycerol-LD-PI pool + inositol-1-phosphate  (cytosol)
   Genes: PLCB4 or PLCD4 or PLCG1 or PLCB2 or PLCE1 or PLCB3 or PLCL2 or PLCD3 or PLCD1 or PLCXD2
   Evidence: PMID 11509606, 7356635

6. HMR_4308, EC 5.5.1.4
   inositol-1-phosphate → glucose-6-phosphate  (cytosol)
   Genes: ISYNA1
   Evidence: PMID 12941308

7. HMR_6572, EC 5.5.1.4
   glucose-6-phosphate → 1D-myo-inositol-3-phosphate  (cytosol)
   Genes: ISYNA1

8. HMR_6571, EC 3.1.3.25
   1D-myo-inositol-3-phosphate + H2O → inositol + Pi  (cytosol)
   Genes: BPNT2 or IMPA1 or IMPA2

9. HMR_6540, EC 3.1.3.25
   H2O + inositol-1-phosphate → inositol + Pi  (cytosol)
   Genes: BPNT2 or IMPA1 or IMPA2
   Evidence: PMID 1319157, 2829849, 2906139, 2999094

10. HMR_6542, EC 2.7.1.137
   ATP + PI pool → 1-phosphatidyl-1D-myo-inositol-3-phosphate + ADP + H+  (cytosol)
   Genes: PIK3C3

11. HMR_6543, EC 3.1.3.64
   1-phosphatidyl-1D-myo-inositol-3-phosphate + H2O → PI pool + Pi  (cytosol)
   Genes: MTMR12 or MTM1
   Evidence: PMID 7556092

12. HMR_6546, EC 2.7.1.67
   ATP + PI pool → 1-phosphatidyl-1D-myo-inositol-4-phosphate + ADP + H+  (cytosol)
   Genes: PI4K2B or PI4KB or PI4K2A or PI4KA or ENSG00000281028
   Evidence: PMID 7556092

13. HMR_6547, EC 3.1.3.-
   1-phosphatidyl-1D-myo-inositol-4-phosphate + H2O → PI pool + Pi  (cytosol)
   Genes: PHPT1 or MTMR1 or MTMR2 or TNS2 or NT5DC3 or FIG4 or NT5C or SGPP1 or CTDSPL2 or MTMR6 or DUSP11 or PTPDC1 or MTMR14 or INPPL1 or PMPCA or INPP5F or NT5M or PLPP6 or SACM1L or MDP1
   Evidence: PMID 7556092

14. HMR_6579, EC 2.7.1.68
   ATP + PI pool → 1-phosphatidyl-1D-myo-inositol-5-phosphate + ADP  (cytosol)
   Genes: PIP5K1A or PIP5KL1 or PIP5K1C
   Evidence: PMID 9211928, 10231032, 11493657, 10358929

15. HMR_6554, EC 2.7.1.149
   1-phosphatidyl-1D-myo-inositol-5-phosphate + ATP → ADP + phosphatidylinositol-4,5-bisphosphate  (cytosol)
   Genes: PIP4K2A or PIP4K2C or PIP4K2B
   Evidence: PMID 9356448, 7567999, 11756679, 9295334, 7556092

16. HMR_6552, EC 3.1.3.36
   H2O + phosphatidylinositol-4,5-bisphosphate → 1-phosphatidyl-1D-myo-inositol-4-phosphate + Pi  (cytosol)
   Genes: SYNJ2 or OCRL or INPP5E or SYNJ1 or INPP5B

17. HMR_6548, EC 2.7.1.154
   1-phosphatidyl-1D-myo-inositol-4-phosphate + ATP → 1-phosphatidyl-1D-myo-inositol-3,4-bisphosphate + ADP + H+  (cytosol)
   Genes: PIK3C2A and PIK3C2B

18. 1-Phosphatidyl-1D-Myo-Inositol-3, 4-Bisphosphate 4-Phosphohydrolase, EC 3.1.3.66
   1-phosphatidyl-1D-myo-inositol-3,4-bisphosphate + H2O → 1-phosphatidyl-1D-myo-inositol-3-phosphate + Pi  (cytosol)
   Genes: INPP4A or INPP4B

19. HMR_6544, EC 2.7.1.150
   1-phosphatidyl-1D-myo-inositol-3-phosphate + ATP → 1-phosphatidyl-myo-inositol-3,5-bisphosphate + ADP  (cytosol)
   Genes: PIKFYVE
   Evidence: PMID 9211928, 10231032, 11493657, 10358929

20. HMR 6545, EC 3.1.3.-
   1-phosphatidyl-myo-inositol-3,5-bisphosphate + H2O → 1-phosphatidyl-1D-myo-inositol-3-phosphate + Pi  (cytosol)
   Genes: PHPT1 or MTMR1 or MTMR2 or TNS2 or NT5DC3 or FIG4 or NT5C or SGPP1 or CTDSPL2 or MTMR6 or DUSP11 or PTPDC1 or MTMR14 or INPPL1 or PMPCA or INPP5F or NT5M or PLPP6 or SACM1L or MDP1

21. HMR_8813, EC 2.7.1.68
   1-phosphatidyl-1D-myo-inositol-3-phosphate + ATP → 1-phosphatidyl-1D-myo-inositol-3,4-bisphosphate + ADP + H+  (cytosol)
   Genes: PIP5K1A or PIP5KL1 or PIP5K1C

22. Phosphatidylinositol-3, 4, 5-Trisphosphate 3-Phosphatase, EC 3.1.3.67
   1-phosphatidyl-1D-myo-inositol-3,4-bisphosphate + H2O → 1-phosphatidyl-1D-myo-inositol-4-phosphate + Pi  (cytosol)
   Genes: PTEN

23. HMR_6551, EC 2.7.1.68
   1-phosphatidyl-1D-myo-inositol-4-phosphate + ATP → ADP + H+ + phosphatidylinositol-4,5-bisphosphate  (cytosol)
   Genes: PIP5K1A or PIP5KL1 or PIP5K1C

24. HMR_6553, EC 3.1.3.78
   H2O + phosphatidylinositol-4,5-bisphosphate → 1-phosphatidyl-1D-myo-inositol-5-phosphate + Pi  (cytosol)
   Genes: PIP4P2 or PIP4P1

25. Phosphatidylinositol-3, 4, 5-Trisphosphate 3-Phosphatase, EC 3.1.3.67
   1-phosphatidyl-1D-myo-inositol-5-phosphate + H2O → PI pool + Pi  (cytosol)
   Genes: PTEN
   Evidence: PMID 7556092, 9367831

26. HMR_8832, EC 3.1.4.11
   H2O + PI pool → 1,2-diacylglycerol-LD-TAG pool + H+ + inositol-1-phosphate  (cytosol)
   Genes: PLCB4 or PLCD4 or PLCG1 or PLCB2 or PLCE1 or PLCB3 or PLCL2 or PLCD3 or PLCD1 or PLCXD2

27. HMR_6587, EC 2.7.1.137
   1-phosphatidyl-1D-myo-inositol-5-phosphate + ATP → 1-phosphatidyl-myo-inositol-3,5-bisphosphate + ADP + H+  (cytosol)
   Genes: PIK3C3
   Evidence: PMID 9211928, 9043658, 11493657, 10358929

28. HMR_8824, EC 2.7.1.137
   1-phosphatidyl-1D-myo-inositol-5-phosphate + ATP → ADP + H+ + phosphatidylinositol-3,5-bisphosphate  (cytosol)
   Genes: PIK3C3

29. HMR_6591, EC 3.1.3.-
   H2O + phosphatidylinositol-3,5-bisphosphate → 1-phosphatidyl-1D-myo-inositol-5-phosphate + Pi  (cytosol)
   Genes: PHPT1 or MTMR1 or MTMR2 or TNS2 or NT5DC3 or FIG4 or NT5C or SGPP1 or CTDSPL2 or MTMR6 or DUSP11 or PTPDC1 or MTMR14 or INPPL1 or PMPCA or INPP5F or NT5M or PLPP6 or SACM1L or MDP1
   Evidence: PMID 7556092

30. 1-Phosphatidylinositol-4-Phosphate 5-Kinase, EC 2.7.1.68
   ATP + phosphatidylinositol-3,5-bisphosphate → ADP + H+ + phosphatidylinositol-3,4,5-trisphosphate  (cytosol)
   Genes: PIP5K1A or PIP5KL1 or PIP5K1C
   Evidence: PMID 9211928, 10231032, 11493657, 10358929

31. HMR_6556, EC 3.1.3.67
   H2O + phosphatidylinositol-3,4,5-trisphosphate → phosphatidylinositol-4,5-bisphosphate + Pi  (cytosol)
   Genes: PTEN

32. HMR_6555, EC 2.7.1.153
   ATP + phosphatidylinositol-4,5-bisphosphate → ADP + H+ + phosphatidylinositol-3,4,5-trisphosphate  (cytosol)
   Genes: (PIK3CA and PIK3R1) or PIK3CB or PIK3R2 or PIK3R3 or PIK3CD or PIK3R6

33. HMR_6557, EC 3.1.3.-
   H2O + phosphatidylinositol-3,4,5-trisphosphate → 1-phosphatidyl-1D-myo-inositol-3,4-bisphosphate + Pi  (cytosol)
   Genes: PHPT1 or MTMR1 or MTMR2 or TNS2 or NT5DC3 or FIG4 or NT5C or SGPP1 or CTDSPL2 or MTMR6 or DUSP11 or PTPDC1 or MTMR14 or INPPL1 or PMPCA or INPP5F or NT5M or PLPP6 or SACM1L or MDP1
   Evidence: PMID 7556092

34. HMR_6592, EC 2.7.1.68
   1-phosphatidyl-1D-myo-inositol-3,4-bisphosphate + ATP → ADP + H+ + phosphatidylinositol-3,4,5-trisphosphate  (cytosol)
   Genes: PIP5K1A or PIP5KL1 or PIP5K1C
   Evidence: PMID 9211928, 10231032, 11493657, 10358929

35. Phosphatidylinositol-3, 4, 5-Trisphosphate 3-Phosphatase, EC 3.1.3.67
   H2O + phosphatidylinositol-3,4,5-trisphosphate → phosphatidylinositol-3,5-bisphosphate + Pi  (cytosol)
   Genes: PTEN
   Evidence: PMID 7556092

36. HMR_6559, EC 3.1.4.11
   H2O + phosphatidylinositol-4,5-bisphosphate → 1,2-diacylglycerol-LD-TAG pool + D-myo-inositol-1,4,5-trisphosphate + H+  (cytosol)
   Genes: PLCB4 or PLCD4 or PLCG1 or PLCB2 or PLCE1 or PLCB3 or PLCL2 or PLCD3 or PLCD1 or PLCXD2

37. HMR_6560, EC 3.1.3.56
   D-myo-inositol-1,4,5-trisphosphate + H2O → 1D-myo-inositol-1,4-bisphosphate + Pi  (cytosol)
   Genes: INPP5A or INPP5K or INPP5J

38. HMR_6561, EC 3.1.3.57
   1D-myo-inositol-1,4-bisphosphate + H2O → 1D-myo-inositol-4-phosphate + Pi  (cytosol)
   Genes: INPP1

39. HMR_6562, EC 3.1.3.25
   1D-myo-inositol-4-phosphate + H2O → inositol + Pi  (cytosol)
   Genes: BPNT2 or IMPA1 or IMPA2

40. HMR_6563, EC 2.7.1.127
   ATP + D-myo-inositol-1,4,5-trisphosphate → 1D-myo-inositol-1,3,4,5-tetrakisphosphate + ADP + H+  (cytosol)
   Genes: ITPKC or ITPKA or ITPKB

41. HMR_6564, EC 3.1.3.62
   1D-myo-inositol-1,3,4,5-tetrakisphosphate + H2O → D-myo-inositol-1,4,5-trisphosphate + Pi  (cytosol)
   Genes: MINPP1

42. HMR_6573, EC 2.7.1.151
   ATP + D-myo-inositol-1,4,5-trisphosphate → 1D-myo-inositol-1,4,5,6-tetrakisphosphate + ADP + H+  (cytosol)
   Genes: IPMK

43. HMR_6574, EC 2.7.1.151
   1D-myo-inositol-1,4,5,6-tetrakisphosphate + ATP → 1D-myo-inositol-1,3,4,5,6-pentakisphosphate + ADP + H+  (cytosol)
   Genes: IPMK

44. HMR_6575, EC 2.7.1.134
   1D-myo-inositol-1,3,4,5,6-pentakisphosphate + ADP + H+ ⇌ 1D-myo-inositol-3,4,5,6-tetrakisphosphate + ATP  (cytosol)
   Genes: ITPK1

45. HMR_6576, EC 2.7.1.158
   1D-myo-inositol-1,3,4,5,6-pentakisphosphate + ATP → ADP + H+ + myo-inositol-hexakisphosphate  (cytosol)
   Genes: IPPK

46. HMR_7652, EC 2.7.4.21
   ATP + myo-inositol-hexakisphosphate → 5-pp-inspP5 + ADP  (cytosol)
   Genes: IP6K2 or PPIP5K2 or PPIP5K1 or IP6K1

47. HMR_7655, EC 3.6.1.52
   5-pp-inspP5 + H2O → H+ + myo-inositol-hexakisphosphate + Pi  (cytosol)
   Genes: NUDT4 or NUDT3

48. HMR_7656, EC 2.7.4.24
   5-pp-inspP5 + ATP → 1D-myo-inositol-bisdiphosphate-tetrakisphosphate + ADP  (cytosol)
   Genes: PPIP5K2 or PPIP5K1

49. HMR_8835, EC 2.7.4.21
   1D-myo-inositol-bisdiphosphate-tetrakisphosphate + 2 H2O → 1D-myo-inositol-1,3,4,5,6-pentakisphosphate + Pi + PPi  (cytosol)
   Genes: IP6K2 or PPIP5K2 or PPIP5K1 or IP6K1

50. Diphosphoinositol-1, 3, 4, 6-Tetrakisphosphate Diphosphohydrolase, EC 3.1.4.3
   1D-myo-inositol-bisdiphosphate-tetrakisphosphate + H2O → 1D-myo-inositol-1,3,4,5,6-pentakisphosphate + H+ + Pi  (cytosol)
   Genes: IP6K1
   Evidence: PMID 11502751

51. HMR_6565, EC 3.1.3.56, 3.1.3.86
   1D-myo-inositol-1,3,4,5-tetrakisphosphate + H2O → 1D-myo-inositol-1,3,4-trisphosphate + Pi  (cytosol)
   Genes: INPP5A or INPP5K or INPP5J

52. HMR_6566, EC 2.7.1.159
   1D-myo-inositol-1,3,4-trisphosphate + ATP → 1D-myo-inositol-1,3,4,5-tetrakisphosphate + ADP + H+  (cytosol)
   Genes: ITPK1

53. HMR_6567, EC 2.7.1.159
   1D-myo-inositol-1,3,4-trisphosphate + ATP → 1D-myo-inositol-1,3,4,6-tetrakisphosphate + ADP + H+  (cytosol)
   Genes: ITPK1

54. HMR_6568, EC 2.7.1.140
   1D-myo-inositol-1,3,4,6-tetrakisphosphate + ATP → 1D-myo-inositol-1,3,4,5,6-pentakisphosphate + ADP + H+  (cytosol)
   Genes: IPMK

55. HMR_6569, EC 3.1.3.57
   1D-myo-inositol-1,3,4-trisphosphate + H2O → 1D-myo-inositol-3,4-bisphosphate + Pi  (cytosol)
   Genes: INPP1

56. HMR_6570, EC 3.1.3.66
   1D-myo-inositol-3,4-bisphosphate + H2O → 1D-myo-inositol-3-phosphate + Pi  (cytosol)
   Genes: INPP4A or INPP4B

57. HMR_8801
   1D-myo-inositol-1,3,4-trisphosphate + H2O → inositol-1,3-bisphosphate + Pi  (cytosol)

58. HMR_8802
   H2O + inositol-1,3-bisphosphate → inositol-1-phosphate + Pi  (cytosol)
   Genes: MTM1

59. HMR_8822, EC 3.1.4.11
   1-phosphatidyl-1D-myo-inositol-4-phosphate + H2O → 1,2-diacylglycerol-LD-TAG pool + 1D-myo-inositol-1,4-bisphosphate + H+  (cytosol)
   Genes: PLCB4 or PLCD4 or PLCG1 or PLCB2 or PLCE1 or PLCB3 or PLCL2 or PLCD3 or PLCD1 or PLCXD2

60. HMR_8815, EC 2.7.1.68
   1-phosphatidyl-1D-myo-inositol-3-phosphate + ATP → ADP + H+ + phosphatidylinositol-3,5-bisphosphate  (cytosol)
   Genes: PIP5K1A or PIP5KL1 or PIP5K1C

61. 1-Phosphatidylinositol-4-Phosphate 5-Kinase, EC 2.7.1.68
   ATP + PI pool → 1-phosphatidyl-1D-myo-inositol-5-phosphate + ADP  (Golgi apparatus)
   Genes: PIP5K1A or PIP5KL1 or PIP5K1C
   Evidence: PMID 9211928, 10231032, 11493657, 10358929

62. Phosphatidylinositol-3, 4, 5-Trisphosphate 3-Phosphatase, EC 3.1.3.67
   1-phosphatidyl-1D-myo-inositol-5-phosphate + H2O → PI pool + Pi  (Golgi apparatus)
   Genes: PTEN
   Evidence: PMID 7556092, 9367831

63. HMR_6581, EC 2.7.1.68
   ATP + PI pool → 1-phosphatidyl-1D-myo-inositol-5-phosphate + ADP  (endoplasmic reticulum)
   Genes: PIP5K1A or PIP5KL1 or PIP5K1C
   Evidence: PMID 9211928, 10231032, 11493657, 10358929

64. HMR_6585, EC 3.1.3.67
   1-phosphatidyl-1D-myo-inositol-5-phosphate + H2O → PI pool + Pi  (endoplasmic reticulum)
   Genes: PTEN
   Evidence: PMID 7556092, 9367831

65. HMR_8799, EC 2.7.1.151
   1D-myo-inositol-1,3,4,5-tetrakisphosphate + ATP → 1D-myo-inositol-1,3,4,5,6-pentakisphosphate + ADP + H+  (nucleus)
   Genes: IPMK

66. HMR_8803, EC 2.7.1.151
   1D-myo-inositol-1,4,5,6-tetrakisphosphate + ATP → 1D-myo-inositol-1,3,4,5,6-pentakisphosphate + ADP + H+  (nucleus)
   Genes: IPMK

67. HMR_8804, EC 2.7.1.151
   ATP + D-myo-inositol-1,4,5-trisphosphate → 1D-myo-inositol-1,4,5,6-tetrakisphosphate + ADP + H+  (nucleus)
   Genes: IPMK

68. HMR_8805, EC 2.7.1.151
   ATP + D-myo-inositol-1,4,5-trisphosphate → 1D-myo-inositol-1,3,4,5-tetrakisphosphate + ADP + H+  (nucleus)
   Genes: IPMK

69. HMR_8807, EC 3.1.3.67
   H2O + phosphatidylinositol-3,4,5-trisphosphate → phosphatidylinositol-4,5-bisphosphate + Pi  (nucleus)
   Genes: PTEN

70. HMR_8816
   ATP + phosphatidylinositol-4,5-bisphosphate → ADP + H+ + phosphatidylinositol-3,4,5-trisphosphate  (nucleus)
   Genes: PIK3CB or PIK3CA or PIK3CD

71. HMR_8808
   H2O + phosphatidylinositol-3,4,5-trisphosphate → 1-phosphatidyl-1D-myo-inositol-3,4-bisphosphate + Pi  (nucleus)
   Genes: INPPL1

72. HMR_8809
   1-phosphatidyl-1D-myo-inositol-3,4-bisphosphate + H2O → 1-phosphatidyl-1D-myo-inositol-4-phosphate + Pi  (nucleus)
   Genes: MTM1

73. HMR_8819
   1-phosphatidyl-1D-myo-inositol-4-phosphate + ATP → 1-phosphatidyl-1D-myo-inositol-3,4-bisphosphate + ADP + H+  (nucleus)
   Genes: PIK3C2A and PIK3C2B

74. HMR_8810
   1-phosphatidyl-1D-myo-inositol-3,4-bisphosphate + H2O → 1-phosphatidyl-1D-myo-inositol-3-phosphate + Pi  (nucleus)
   Genes: INPP4A or INPP4B

75. HMR_8812
   1-phosphatidyl-1D-myo-inositol-3-phosphate + H2O → PI pool + Pi  (nucleus)
   Genes: MTM1

76. HMR_8829
   ATP + PI pool → 1-phosphatidyl-1D-myo-inositol-3-phosphate + ADP + H+  (nucleus)
   Genes: PIK3C3

77. HMR_8814
   1-phosphatidyl-1D-myo-inositol-3-phosphate + ATP → 1-phosphatidyl-1D-myo-inositol-3,4-bisphosphate + ADP + H+  (nucleus)
   Genes: PIP5K1A or PIP5KL1 or PIP5K1C

78. HMR_8811
   1-phosphatidyl-1D-myo-inositol-3,4-bisphosphate + ATP → ADP + H+ + phosphatidylinositol-3,4,5-trisphosphate  (nucleus)
   Genes: PIP5K1A or PIP5KL1 or PIP5K1C

79. HMR_8830
   ATP + PI pool → 1-phosphatidyl-1D-myo-inositol-4-phosphate + ADP + H+  (nucleus)
   Genes: PI4K2B or PI4KB or PI4K2A or PI4KA or ENSG00000281028

80. HMR_8821
   1-phosphatidyl-1D-myo-inositol-4-phosphate + ATP → ADP + H+ + phosphatidylinositol-4,5-bisphosphate  (nucleus)
   Genes: PIP5K1A or PIP5KL1 or PIP5K1C

81. HMR_8817
   H2O + phosphatidylinositol-4,5-bisphosphate → 1-phosphatidyl-1D-myo-inositol-4-phosphate + Pi  (nucleus)
   Genes: SYNJ2 or OCRL or INPP5E or SYNJ1 or INPP5B

82. HMR_8818, EC 3.1.4.11
   H2O + phosphatidylinositol-4,5-bisphosphate → 1,2-diacylglycerol-LD-TAG pool + D-myo-inositol-1,4,5-trisphosphate + H+  (nucleus)
   Genes: PLCB4 or PLCD4 or PLCG1 or PLCB2 or PLCE1 or PLCB3 or PLCD3 or PLCD1

83. HMR_8831
   ATP + PI pool → 1-phosphatidyl-1D-myo-inositol-5-phosphate + ADP  (nucleus)
   Genes: PIP5K1A or PIP5KL1 or PIP5K1C

84. HMR_8826
   1-phosphatidyl-1D-myo-inositol-5-phosphate + ATP → ADP + phosphatidylinositol-4,5-bisphosphate  (nucleus)
   Genes: PIP4K2A or PIP4K2C or PIP4K2B

Subsystem: Inositol phosphate metabolism